One subsystem of Model Exported from COBRA Toolbox (emilpaulitz/PCM), a genome-scale metabolic model of an organism or community that the file does not name: 4 reactions and 3 genes.

reaction | equation | compartment | EC | gene rule | PMID
5-amino-1-(5-phospho-D-ribosyl)imidazole formate-lyase (decarboxylating, 4-amino-2-methyl-5-phosphomethylpyrimidine-forming) | S-Adenosylmethionine + 5-Aminoimidazole ribonucleotide ⇌ Formate + L-Methionine + H+, proton + 5'-Deoxyadenosine + 4-Amino-2-methyl-5-(phosphooxymethyl)pyrimidine + CO | chloroplast | 4.1.99.17 | AXG93_1278s1140 or lcl_LVLJ01000035.1_prot_OAE35940.1_1257 | -
ATP:thiamin-phosphate phosphotransferase | Adenosine 5-triphosphate + Thiamin monophosphate → Adenosine 5-diphosphate + ThPP, Thiamine pyrophosphate | chloroplast | 2.7.4.16 | unknown gene | -
thiamin hydrolase | H2O, water + Thiamine → H+, proton + 4-Amino-5-hydroxymethyl-2-methylpyrimidine + 5-(2-Hydroxyethyl)-4-methylthiazole | chloroplast | 3.5.99.2 | unknown gene | -
ATP:4-methyl-5-(2-hydroxyethyl)thiazole 2-phosphotransferase | Adenosine 5-triphosphate + 5-(2-Hydroxyethyl)-4-methylthiazole → Adenosine 5-diphosphate + H+, proton + 4-Methyl-5-(2-phosphooxyethyl)thiazole | chloroplast | 2.7.1.50 | lcl_LVLJ01000035.1_prot_OAE35939.1_1256 | -

Genes: AXG93_1278s1140, lcl_LVLJ01000035.1_prot_OAE35940.1_1257, lcl_LVLJ01000035.1_prot_OAE35939.1_1256

Subsystem: Thiamine metabolism